P2_B6 (Mvgnu/glyclact): Other Amino Acid Metabolism
Organism: an organism or community that the file does not name
3 reactions and 1 gene.
The model file names no subsystems; reactions are grouped by the subsystem or pathway that their identifiers have in BiGG, VMH, KEGG or MetaCyc, so a group may be only a fragment of its pathway.

- 4 Acetamidobutanoate + H2O → 4-Aminobutanoate + Acetate in the cytosol. 4 acetamidobutyrate deacetylase (EC 3.5.1.63), no gene assigned.
- Acetamide + H2O → Acetate + Ammonium in the cytosol. Amidase (EC 3.5.1.4), encoded by PPNIJLAK_00222.
- H+ + Ammonium hydroxide ⇌ H2O + Ammonium in the cytosol. NH4OH dissociation, no gene assigned.